Alanine and aspartate metabolism in Escherichia coli 1827 70
Subsystem of AGORA2 Escherichia coli 1827 70, a genome-scale metabolic model of Escherichia coli 1827 70, version 2.01. It holds 12 reactions and 18 genes.

reaction | equation | compartment | EC | gene rule | PMID
ALAR: Alanine Racemase | L-alanine <=> D-alanine | cytosol | 5.1.1.1 | 670888.3.1865.peg or 670888.3.4694.peg | -
ALAALA: D-alanine--D-alanine ligase (EC 6.3.2.4) | 2 D-alanine + ATP => ADP + D-Alanyl-D-alanine + H+ + phosphate | cytosol | 6.3.2.4 | - | -
DAAD: D-Amino acid dehydrogenase | D-alanine + FAD + H2O => FADH2 + Ammonium + Pyruvate | cytosol | 1.4.99.1 | EC182770_RS09610 or WP_001266908.1 | -
NACASPAH: N-Acetyl-L-Aspartate Amidohydrolase | N-acetyl-L-aspartate(2-) + H2O => Acetate + L-aspartate | cytosol | 3.5.1.15 | EC182770_RS01430 | -
ARGSS: Argininosuccinate Synthase | L-aspartate + ATP + L-citrulline => AMP + N(omega)-(L-Arginino)succinate + H+ + Diphosphate | cytosol | 6.3.4.5 | 670888.3.3074_23.peg | -
ARGSL: Argininosuccinate Lyase | N(omega)-(L-Arginino)succinate <=> L-arginine + Fumarate | cytosol | 4.3.2.1 | 670888.3.1758_25.peg or 670888.3.2254_26.peg | -
ASNS1: Asparagine Synthase (Glutamine-Hydrolysing) | L-aspartate + ATP + L-glutamine + H2O => AMP + L-asparagine + L-glutamate + H+ + Diphosphate | cytosol | 6.3.5.4 | 670888.3.1228_11.peg | -
ASPNH4L: L Aspartate ammonia ligase ADP forming | L-aspartate + ATP + Ammonium <=> ADP + L-asparagine + H+ + phosphate | cytosol | - | EC182770_RS16960 | -
r0127: L-Asparagine Amidohydrolase / Cyanoamino Acid Metabolism / Nitrogen Metabolism Ec:3.5.1.1 Ec:3.5.1.38 | L-asparagine + H2O => L-aspartate + Ammonium | cytosol | 3.5.1.38 | 670888.3.272_16.peg or 670888.3.3323_15.peg or 670888.3.3324_15.peg | -
ASNS2: asparagine synthetase | L-aspartate + ATP + Ammonium => AMP + L-asparagine + H+ + Diphosphate | cytosol | 6.3.1.1 | 670888.3.2474.peg | -
ASPT: L-aspartase | L-aspartate => Fumarate + Ammonium | cytosol | 4.3.1.1 | EC182770_RS23715 or WP_000069437.1 | -
ASPTA: Aspartate Transaminase | 2-Oxoglutarate + L-aspartate <=> L-glutamate + Oxaloacetate | cytosol | 2.6.1.1 | 670888.3.1546.peg or 670888.3.2107.peg | -